KBase model GCF_000009905.1: Transport, Inner Membrane
Organism: Symbiobacterium thermophilum IAM 14863
27 reactions and 53 genes.
The model file names no subsystems; reactions are grouped by the subsystem or pathway that their identifiers have in BiGG, VMH, KEGG or MetaCyc, so a group may be only a fragment of its pathway.

- Phosphoenolpyruvate [cytosol] + GLUM [extracellular space] <-> Pyruvate [cytosol] + D-Glucosamine phosphate [cytosol]. D-glucosamine transport via PEP:Pyr PTS, encoded by STH_RS16330.
- Phosphoenolpyruvate [cytosol] + D-Fructose [extracellular space] <-> Pyruvate [cytosol] + D-fructose-1-phosphate [cytosol]. D-fructose transport via PEP:Pyr PTS, encoded by STH_RS04130 and STH_RS16330 and STH_RS04125.
- Phosphoenolpyruvate [cytosol] + D-Mannitol [extracellular space] <-> Pyruvate [cytosol] + D-mannitol-1-phosphate [cytosol]. mannitol transport via PEP:Pyr PTS, encoded by STH_RS16330.
- Phosphoenolpyruvate [cytosol] + Maltose [extracellular space] <-> Pyruvate [cytosol] + maltose-6-phosphate [cytosol]. maltose transport via PEP:Pyr PTS, encoded by STH_RS16330 and STH_RS12185.
- Phosphoenolpyruvate [cytosol] + Sucrose [extracellular space] <-> Pyruvate [cytosol] + 6-Phosphosucrose [cytosol]. sucrose transport via PEP:Pyr PTS, encoded by STH_RS16330.
- Phosphoenolpyruvate [cytosol] + Dulcose [extracellular space] <-> Pyruvate [cytosol] + Galactitol 1-phosphate [cytosol]. Galactitol transport via PEP:Pyr PTS, encoded by STH_RS16330.
- Phosphoenolpyruvate [cytosol] + N-Acetyl-D-glucosamine [extracellular space] <-> Pyruvate [cytosol] + N-Acetyl-D-glucosamine 6-phosphate [cytosol]. N-Acetyl-D-glucosamine transport via PEP:Pyr PTS, encoded by STH_RS01835 and STH_RS01840 and STH_RS09875 and STH_RS01845 and STH_RS16330.
- Phosphoenolpyruvate [cytosol] + Ursin [extracellular space] <-> Pyruvate [cytosol] + Arbutin-6P [cytosol]. arbutin transport via PEP:Pyr PTS, encoded by STH_RS16330.
- Phosphoenolpyruvate [cytosol] + Sorbitol [extracellular space] <-> Pyruvate [cytosol] + Sorbitol 6-phosphate [cytosol]. D-sorbitol transport via PEP:Pyr PTS, encoded by STH_RS16330.
- Phosphoenolpyruvate [cytosol] + D-Mannose [extracellular space] <-> Pyruvate [cytosol] + D-mannose-6-phosphate [cytosol]. D-mannose transport via PEP:Pyr PTS, encoded by (STH_RS17700 and STH_RS06360 and STH_RS06520) or (STH_RS09745 and STH_RS17705 and STH_RS16330 and STH_RS06365).
- D-Glucose [extracellular space] + Phosphoenolpyruvate [cytosol] <-> Pyruvate [cytosol] + D-glucose-6-phosphate [cytosol]. D-glucose transport via PEP:Pyr PTS, encoded by STH_RS16330 or STH_RS12185.
- Phosphoenolpyruvate [cytosol] + TRHL [extracellular space] <-> Pyruvate [cytosol] + Trehalose 6-phosphate [cytosol]. trehalose transport via PEP:Pyr PTS, encoded by STH_RS16330.
- H2O [cytosol] + ATP [cytosol] + Glycerol-3-phosphate [extracellular space] -> ADP [cytosol] + Phosphate [cytosol] + H+ [cytosol] + Glycerol-3-phosphate [cytosol]. ATP phosphohydrolase (glycerol-3-phosphate-importing) (EC 3.6.3.20, 7.6.2.j), encoded by STH_RS08965 or STH_RS10915 or STH_RS10920 or STH_RS10925.
- H2O [cytosol] + ATP [cytosol] + L-Leucine [extracellular space] -> ADP [cytosol] + Phosphate [cytosol] + H+ [cytosol] + L-Leucine [cytosol]. nonpolar-amino-acid-transporting ATPase (EC 3.6.3.22), encoded by (STH_RS11760 and STH_RS10985 and STH_RS04260 and STH_RS03625 and STH_RS08160) or (STH_RS08140 and STH_RS04240) or (STH_RS11770 and STH_RS03615 and STH_RS04250 and STH_RS08150) or (STH_RS03600 and STH_RS04255 and STH_RS11765 and STH_RS08155) or (STH_RS10990 and STH_RS04245 and STH_RS11770 and STH_RS08145 and STH_RS04160 and STH_RS03610).
- H2O [cytosol] + ATP [cytosol] + L-Methionine [extracellular space] -> ADP [cytosol] + Phosphate [cytosol] + L-Methionine [cytosol] + H+ [cytosol]. nonpolar-amino-acid-transporting ATPase (EC 3.6.3.22), encoded by STH_RS01305 and STH_RS01310.
- H2O [cytosol] + ATP [cytosol] + Choline [extracellular space] -> ADP [cytosol] + Phosphate [cytosol] + H+ [cytosol] + Choline [cytosol]. choline transport via ABC system, encoded by STH_RS13075 or STH_RS13080.
- H2O [cytosol] + ATP [cytosol] + Taurine [extracellular space] -> ADP [cytosol] + Phosphate [cytosol] + H+ [cytosol] + Taurine [cytosol]. ATP phosphohydrolase (taurine-importing) (EC 3.6.3.36, 3.A.1.17.-), encoded by STH_RS08325 or STH_RS08315.
- H2O [cytosol] + ATP [cytosol] + Spermidine [extracellular space] -> ADP [cytosol] + Phosphate [cytosol] + H+ [cytosol] + Spermidine [cytosol]. spermidine transport via ABC system (EC 3.6.3.31), encoded by STH_RS02450 and STH_RS13700 and STH_RS02445 and STH_RS02440 and STH_RS02435.
- H2O [cytosol] + ATP [cytosol] + D-Methionine [extracellular space] -> ADP [cytosol] + Phosphate [cytosol] + H+ [cytosol] + D-Methionine [cytosol]. D-methionine transport via ABC system (EC 7.4.2.j), encoded by STH_RS01305 and STH_RS01310.
- H2O [cytosol] + ATP [cytosol] + Putrescine [extracellular space] -> ADP [cytosol] + Phosphate [cytosol] + H+ [cytosol] + Putrescine [cytosol]. putrescine transport via ABC system (EC 3.6.3.31), encoded by STH_RS02450 and STH_RS13700 and STH_RS02445 and STH_RS02440 and STH_RS02435.
- H2O [cytosol] + ATP [cytosol] + BET [extracellular space] -> ADP [cytosol] + Phosphate [cytosol] + H+ [cytosol] + BET [cytosol]. Glycine betaine transport via ABC system (EC 3.A.1.12.-), encoded by STH_RS13070.
- Formate [extracellular space] + H+ [extracellular space] <-> Formate [cytosol] + H+ [cytosol]. formate transport in via proton symport, encoded by STH_RS16420.
- H2O [cytosol] + ATP [cytosol] + L-Proline [extracellular space] -> ADP [cytosol] + Phosphate [cytosol] + H+ [cytosol] + L-Proline [cytosol]. nonpolar-amino-acid-transporting ATPase (EC 3.6.3.22), encoded by STH_RS13070.
- H2O [cytosol] + ATP [cytosol] + Carnitine [extracellular space] -> ADP [cytosol] + Phosphate [cytosol] + H+ [cytosol] + Carnitine [cytosol]. Carnitine-ABC transport, encoded by STH_RS13075.
- H2O [cytosol] + ATP [cytosol] + D-Ribose [extracellular space] -> ADP [cytosol] + Phosphate [cytosol] + H+ [cytosol] + D-Ribose [cytosol]. monosaccharide-transporting ATPase (EC 3.6.3.17), encoded by STH_RS04015 and STH_RS04020.
- H2O [cytosol] + ATP [cytosol] + L-Isoleucine [extracellular space] -> ADP [cytosol] + Phosphate [cytosol] + H+ [cytosol] + L-Isoleucine [cytosol]. nonpolar-amino-acid-transporting ATPase (EC 3.6.3.22), encoded by (STH_RS11760 and STH_RS10985 and STH_RS04260 and STH_RS03625 and STH_RS08160) or (STH_RS08140 and STH_RS04240) or (STH_RS11770 and STH_RS03615 and STH_RS04250 and STH_RS08150) or (STH_RS08155 and STH_RS04255 and STH_RS11765 and STH_RS03600) or (STH_RS10990 and STH_RS04245 and STH_RS11770 and STH_RS04160 and STH_RS08145 and STH_RS03610).
- H2O [cytosol] + ATP [cytosol] + L-Valine [extracellular space] -> ADP [cytosol] + Phosphate [cytosol] + H+ [cytosol] + L-Valine [cytosol]. nonpolar-amino-acid-transporting ATPase (EC 3.6.3.22), encoded by (STH_RS11760 and STH_RS10985 and STH_RS04260 and STH_RS03625 and STH_RS08160) or (STH_RS08140 and STH_RS04240) or (STH_RS11770 and STH_RS03615 and STH_RS04250 and STH_RS08150) or (STH_RS08155 and STH_RS03600 and STH_RS11765 and STH_RS04255) or (STH_RS10990 and STH_RS04245 and STH_RS11770 and STH_RS04160 and STH_RS08145 and STH_RS03610).